640132.3 (emmamglass/ProbioticsAndWomensHealth): Fatty acid biosynthesis
Organism: Segniliparus rotundus DSM 44985
43 reactions and 26 genes.
The model file names no subsystems; reactions are grouped by the subsystem or pathway that their identifiers have in BiGG, VMH, KEGG or MetaCyc, so a group may be only a fragment of its pathway.
The model names genes by KEGG entries, such as amd:AMED_4941. These are probably homologs, not this organism's own genes.

- R-3-hydroxypalmitoyl-acyl-carrierprotein- + NADP + 2 H+ <-> 3-oxohexadecanoyl-acp + NADPH in the cytosol. (3R)-3-Hydroxypalmitoyl-[acyl-carrier-protein]:NADP+ oxidoreductase (EC 1.1.1.100, 2.3.1.85, 2.3.1.86), encoded by amd:AMED_4941 or pko:PKOR_18575 or srt:Srot_1576 or rmm:ROSMUCSMR3_00636 or fsl:EJO69_07570 or nhl:Nhal_3411 or srt:Srot_2161 or srt:Srot_2540 or jeo:JMA_08720 or aba:Acid345_0265 or pasa:BAOM_2815 or sma:SAVERM_7259 or dein:DAAJ005_05945.
- Myristoyl-ACP + Malonyl-acyl-carrierprotein- <-> ACP + CO2 + 3-oxohexadecanoyl-acp in the cytosol. 3-oxoacyl-[acyl-carrier-protein] synthase (EC 2.3.1.179, 2.3.1.180, 2.3.1.41), encoded by fsl:EJO69_07570 or salu:DC74_5495 or srt:Srot_2540 or ahm:TL08_22225 or msm:MSMEG_1204.
- Acetyl-ACP + Malonyl-acyl-carrierprotein- <-> CO2 + Acetoacetyl-ACP + ACP in the cytosol. Acetoacetyl-[Acyl-Carrier Protein] Synthase (EC 2.3.1.179, 2.3.1.180, 2.3.1.41), encoded by fsl:EJO69_07570 or salu:DC74_5495 or srt:Srot_2540 or ahm:TL08_22225 or msm:MSMEG_1204.
- (R)-3-Hydroxybutanoyl-[acyl-carrier protein] + NADP <-> Acetoacetyl-ACP + NADPH in the cytosol. (3R)-3-Hydroxybutanoyl-[acyl-carrier protein]:NADP+ oxidoreductase (EC 1.1.1.100, 2.3.1.85, 2.3.1.86), encoded by amd:AMED_4941 or pko:PKOR_18575 or srt:Srot_1576 or rmm:ROSMUCSMR3_00636 or fsl:EJO69_07570 or nhl:Nhal_3411 or srt:Srot_2161 or srt:Srot_2540 or jeo:JMA_08720 or aba:Acid345_0265 or pasa:BAOM_2815 or sma:SAVERM_7259 or dein:DAAJ005_05945.
- hexadecanoyl-acp + H+ + Malonyl-acyl-carrierprotein- <-> 3-Oxostearoyl-[acp] + CO2 + ACP in the cytosol. 3-Oxoacyl-[Acyl-Carrier-Protein] Synthase Homolog (EC 2.3.1.-, 2.3.1.179, 2.3.1.41), encoded by fsl:EJO69_07570 or salu:DC74_5495 or srt:Srot_2540 or ahm:TL08_22225 or msm:MSMEG_1204.
- Dodecanoyl-ACP + Malonyl-acyl-carrierprotein- <-> CO2 + 3-oxotetradecanoyl-acp + ACP in the cytosol. Beta-Ketoacyl-Acp Synthetase (EC 2.3.1.179, 2.3.1.180, 2.3.1.41), encoded by fsl:EJO69_07570 or salu:DC74_5495 or srt:Srot_2540 or ahm:TL08_22225 or msm:MSMEG_1204.
- HMA + NADP <-> 3-oxotetradecanoyl-acp + NADPH in the cytosol. 3-Oxo-Meristoyl-[Acyl-Carrier Protein] Reductase (EC 1.1.1.100, 2.3.1.85, 2.3.1.86), encoded by amd:AMED_4941 or pko:PKOR_18575 or srt:Srot_1576 or rmm:ROSMUCSMR3_00636 or fsl:EJO69_07570 or nhl:Nhal_3411 or srt:Srot_2161 or srt:Srot_2540 or jeo:JMA_08720 or aba:Acid345_0265 or pasa:BAOM_2815 or sma:SAVERM_7259 or dein:DAAJ005_05945.
- Decanoyl-ACP + Malonyl-acyl-carrierprotein- <-> CO2 + 3-oxododecanoyl-acp + ACP in the cytosol. 3-oxo-dodecanoyl-[acyl-carrier protein] synthase (EC 2.3.1.179, 2.3.1.180, 2.3.1.41), encoded by fsl:EJO69_07570 or salu:DC74_5495 or srt:Srot_2540 or ahm:TL08_22225 or msm:MSMEG_1204.
- D-3-Hydroxydodecanoyl-[acp] + NADP <-> 3-oxododecanoyl-acp + NADPH in the cytosol. 3-Oxo-Dodecanoyl-[Acyl-Carrier Protein] Reductase (EC 1.1.1.100, 2.3.1.85, 2.3.1.86), encoded by amd:AMED_4941 or pko:PKOR_18575 or srt:Srot_1576 or rmm:ROSMUCSMR3_00636 or fsl:EJO69_07570 or nhl:Nhal_3411 or srt:Srot_2161 or srt:Srot_2540 or jeo:JMA_08720 or aba:Acid345_0265 or pasa:BAOM_2815 or sma:SAVERM_7259 or dein:DAAJ005_05945.
- H+ + Malonyl-CoA + ACP <-> CoA + Malonyl-acyl-carrierprotein- in the cytosol. FabD (EC 2.3.1.39, 2.3.1.85, 2.3.1.86), encoded by fsl:EJO69_07570 or srt:Srot_2736 or srt:Srot_2540.
- Octanoyl-ACP + Malonyl-acyl-carrierprotein- <-> CO2 + 3-oxodecanoyl-acp + ACP in the cytosol. 3-oxo-decanoyl-[acyl-carrier protein] synthase (EC 2.3.1.179, 2.3.1.180, 2.3.1.41), encoded by fsl:EJO69_07570 or salu:DC74_5495 or srt:Srot_2540 or ahm:TL08_22225 or msm:MSMEG_1204.
- (R)-3-Hydroxydecanoyl-[acyl-carrier protein] + NADP <-> 3-oxodecanoyl-acp + NADPH + H+ in the cytosol. (3R)-3-Hydroxydecanoyl-[acyl-carrier-protein]:NADP+ oxidoreductase (EC 1.1.1.100, 2.3.1.85, 2.3.1.86), encoded by amd:AMED_4941 or pko:PKOR_18575 or srt:Srot_1576 or rmm:ROSMUCSMR3_00636 or fsl:EJO69_07570 or nhl:Nhal_3411 or srt:Srot_2161 or srt:Srot_2540 or jeo:JMA_08720 or aba:Acid345_0265 or pasa:BAOM_2815 or sma:SAVERM_7259 or dein:DAAJ005_05945.
- Acetyl-CoA + ACP <-> CoA + Acetyl-ACP in the cytosol. 3-oxoacyl-[acyl-carrier-protein] synthase III, beta-ketoacyl-ACP synthase III / 3-ketoacyl-acyl carrier protein synthase III (KAS III) (EC 2.3.1.179, 2.3.1.180, 2.3.1.38), encoded by fsl:EJO69_07570 or srt:Srot_2540.
- Butyryl-ACP + Malonyl-acyl-carrierprotein- <-> CO2 + 3-Oxohexanoyl-[acp] + ACP in the cytosol. 3-oxo-hexanoyl-[acyl-carrier protein] synthase (EC 2.3.1.179, 2.3.1.180, 2.3.1.41), encoded by fsl:EJO69_07570 or salu:DC74_5495 or srt:Srot_2540 or ahm:TL08_22225 or msm:MSMEG_1204.
- D-3-Hydroxyhexanoyl-[acp] + NADP <-> 3-Oxohexanoyl-[acp] + NADPH in the cytosol. 3-Hydroxyhexanoyl-[Acyl-Carrier Protein] Reductase (EC 1.1.1.100, 2.3.1.85, 2.3.1.86), encoded by amd:AMED_4941 or pko:PKOR_18575 or srt:Srot_1576 or rmm:ROSMUCSMR3_00636 or fsl:EJO69_07570 or nhl:Nhal_3411 or srt:Srot_2161 or srt:Srot_2540 or jeo:JMA_08720 or aba:Acid345_0265 or pasa:BAOM_2815 or sma:SAVERM_7259 or dein:DAAJ005_05945.
- H+ + Hexanoyl-ACP + Malonyl-acyl-carrierprotein- <-> CO2 + 3-oxooctanoyl-acp + ACP in the cytosol. 3-oxo-octanoyl-[acyl-carrier protein] synthase (EC 2.3.1.179, 2.3.1.180, 2.3.1.41), encoded by fsl:EJO69_07570 or salu:DC74_5495 or srt:Srot_2540 or ahm:TL08_22225 or msm:MSMEG_1204.
- (R)-3-Hydroxyoctanoyl-[acyl-carrier protein] + NADP <-> 3-oxooctanoyl-acp + NADPH + H+ in the cytosol. (3R)-3-Hydroxyoctanoyl-[acyl-carrier-protein]:NADP+ oxidoreductase (EC 1.1.1.100, 2.3.1.85, 2.3.1.86), encoded by amd:AMED_4941 or pko:PKOR_18575 or srt:Srot_1576 or rmm:ROSMUCSMR3_00636 or fsl:EJO69_07570 or nhl:Nhal_3411 or srt:Srot_2161 or srt:Srot_2540 or jeo:JMA_08720 or aba:Acid345_0265 or pasa:BAOM_2815 or sma:SAVERM_7259 or dein:DAAJ005_05945.
- H2O + Octanoyl-ACP <-> octanoate + H+ + ACP in the cytosol. Fatty-Acyl-Acp Hydrolase (N-C8:0) (EC 3.1.2.-, 3.1.2.14), encoded by chz:CHSO_1940 or azl:AZL_d03990.
- H2O + Decanoyl-ACP <-> Decanoate + H+ + ACP in the cytosol. Fatty-Acyl-Acp Hydrolase (N-C10:0) (EC 3.1.2.-, 3.1.2.14), encoded by chz:CHSO_1940 or azl:AZL_d03990.
- H2O + Dodecanoyl-ACP <-> ddca + H+ + ACP in the cytosol. 3.1.2.21-RXN (EC 3.1.2.14), encoded by chz:CHSO_1940 or azl:AZL_d03990.
- (R)-3-Hydroxyoctanoyl-[acyl-carrier protein] <-> (2E)-Octenoyl-[acp] + H2O in the cytosol. Fatty-Acid Synthase (EC 2.3.1.85, 2.3.1.86, 4.2.1.58), encoded by fsl:EJO69_07570 or srt:Srot_2540.
- Octanoyl-ACP + NAD <-> NADH + H+ + (2E)-Octenoyl-[acp] in the cytosol. Trans Oct-2-Enoyl-[Acp] Reductase (EC 1.3.1.9, 2.3.1.86), encoded by fsl:EJO69_07570 or caba:SBC2_30110 or srt:Srot_2540.
- NADPH + H+ + (2E)-Octenoyl-[acp] <-> NADP + Octanoyl-ACP in the cytosol. Enoyl-[Acyl-Carrier-Protein] Reductase (Nadph) (N-C8:0) (EC 1.3.1.10, 1.3.1.39, 2.3.1.85), encoded by caba:SBC2_30110.
- HMA <-> (2E)-Tetradecenoyl-[acp] + H2O in the cytosol. Fatty-Acid Synthase (EC 2.3.1.85, 2.3.1.86, 4.2.1.59), encoded by fsl:EJO69_07570 or srt:Srot_2540.
- NAD + Myristoyl-ACP <-> NADH + 2 H+ + (2E)-Tetradecenoyl-[acp] in the cytosol. C-acyltransferase(decarboxylating, oxoacyl- and enoyl-reducing) (EC 1.3.1.9, 2.3.1.86), encoded by fsl:EJO69_07570 or caba:SBC2_30110 or srt:Srot_2540.
- NADP + Myristoyl-ACP <-> NADPH + 2 H+ + (2E)-Tetradecenoyl-[acp] in the cytosol. C-acyltransferase(decarboxylating, oxoacyl- and enoyl-reducing and (EC 1.3.1.10, 2.3.1.85), encoded by caba:SBC2_30110.
- D-3-Hydroxyhexanoyl-[acp] <-> H2O + (2E)-Hexenoyl-[acp] in the cytosol. Fatty-Acid Synthase (EC 2.3.1.85, 2.3.1.86, 4.2.1.58), encoded by fsl:EJO69_07570 or srt:Srot_2540.
- Hexanoyl-ACP + NAD <-> (2E)-Hexenoyl-[acp] + NADH + H+ in the cytosol. Trans Hex-2-Enoyl-[Acp]-Reductase (EC 1.3.1.9, 2.3.1.86), encoded by fsl:EJO69_07570 or caba:SBC2_30110 or srt:Srot_2540.
- NADPH + H+ + (2E)-Hexenoyl-[acp] <-> NADP + Hexanoyl-ACP in the cytosol. Enoyl-[Acyl-Carrier-Protein] Reductase (Nadph) (N-C6:0) (EC 1.3.1.10, 1.3.1.39, 2.3.1.85), encoded by caba:SBC2_30110.
- 2 H+ + R-3-hydroxypalmitoyl-acyl-carrierprotein- <-> H2O + (2E)-Hexadecenoyl-[acp] in the cytosol. Fatty-Acid Synthase (EC 2.3.1.85, 2.3.1.86, 4.2.1.61), encoded by fsl:EJO69_07570 or srt:Srot_2540.
- NAD + hexadecanoyl-acp <-> (2E)-Hexadecenoyl-[acp] + NADH + H+ in the cytosol. 2enoyl-acp reductase (c16:0) (EC 1.3.1.9, 2.3.1.86), encoded by fsl:EJO69_07570 or caba:SBC2_30110 or srt:Srot_2540.
- NADPH + H+ + (2E)-Hexadecenoyl-[acp] <-> NADP + hexadecanoyl-acp in the cytosol. Hexadecanoyl-[Acyl-Carrier Protein:Malonyl-Coa (EC 1.3.1.10, 2.3.1.85), encoded by caba:SBC2_30110.
- (R)-3-Hydroxydecanoyl-[acyl-carrier protein] <-> H2O + H+ + (2E)-Decenoyl-[acp] in the cytosol. Fatty-Acid Synthase (EC 2.3.1.85, 2.3.1.86, 4.2.1.58), encoded by fsl:EJO69_07570 or srt:Srot_2540.
- Decanoyl-ACP + NAD <-> (2E)-Decenoyl-[acp] + NADH + 2 H+ in the cytosol. 2enoyl-acp reductase (c10:0) (EC 1.3.1.9, 2.3.1.86), encoded by fsl:EJO69_07570 or caba:SBC2_30110 or srt:Srot_2540.
- NADPH + 2 H+ + (2E)-Decenoyl-[acp] <-> NADP + Decanoyl-ACP in the cytosol. Enoyl-[Acyl-Carrier-Protein] Reductase (Nadph) (N-C10:0) (EC 1.3.1.10, 2.3.1.85), encoded by caba:SBC2_30110.
- (R)-3-Hydroxybutanoyl-[acyl-carrier protein] <-> H2O + But-2-enoyl-[acyl-carrier protein] in the cytosol. Crotonoyl-[Acyl-Carrier-Protein] Hydratase (EC 4.2.1.58), encoded by fsl:EJO69_07570 or srt:Srot_2540.
- Butyryl-ACP + NAD <-> But-2-enoyl-[acyl-carrier protein] + NADH + 2 H+ in the cytosol. 2enoyl-acp reductase (c4:0) (EC 1.3.1.9, 2.3.1.86), encoded by fsl:EJO69_07570 or caba:SBC2_30110 or srt:Srot_2540.
- NADPH + 2 H+ + But-2-enoyl-[acyl-carrier protein] <-> NADP + Butyryl-ACP in the cytosol. Enoyl-[Acyl-Carrier-Protein] Reductase (Nadph) (N-C4:0) (EC 1.3.1.10), encoded by caba:SBC2_30110.
- D-3-Hydroxydodecanoyl-[acp] <-> H2O + (2E)-Dodecenoyl-[acp] in the cytosol. Fatty-Acid Synthase (EC 2.3.1.85, 2.3.1.86, 4.2.1.58), encoded by fsl:EJO69_07570 or srt:Srot_2540.
- Dodecanoyl-ACP + NAD <-> (2E)-Dodecenoyl-[acp] + NADH + 2 H+ in the cytosol. Trans Dodec-2-Enoyl-[Acp] Reductase (EC 1.3.1.9, 2.3.1.86), encoded by fsl:EJO69_07570 or caba:SBC2_30110 or srt:Srot_2540.
- NADPH + 2 H+ + (2E)-Dodecenoyl-[acp] <-> NADP + Dodecanoyl-ACP in the cytosol. Enoyl-[Acyl-Carrier-Protein] Reductase (Nadph) (N-C12:0) (EC 1.3.1.10, 1.3.1.39, 2.3.1.85), encoded by caba:SBC2_30110.
- Palmitate + ATP + CoA -> PPi + AMP + H+ + Palmitoyl-CoA in the cytosol. Acyl-Coenzyme A Ligase (EC 6.2.1.3), encoded by atm:ANT_28660 or srt:Srot_2073 or amyc:CU254_10585 or aym:YM304_41890 or pset:THL1_3625.
- ATP + Acetyl-CoA + H2CO3 -> ADP + Phosphate + H+ + Malonyl-CoA in the cytosol. ACCOACr (EC 6.4.1.2), encoded by srt:Srot_0519.